AGORA2 Klebsiella pneumoniae subsp pneumoniae 12 3578: Alanine and aspartate metabolism
Organism: Klebsiella pneumoniae subsp pneumoniae 12 3578
14 reactions and 27 genes.
Reactions are grouped by the subsystem they have in other AGORA2 strains.

reaction | equation | compartment | EC | gene rule | PMID
Alanine glyoxylate aminotransferase (irreversible) | L-alanine + glyoxylate => Glycine + Pyruvate | cytoplasm | 2.6.1.44 | J175_RS0116605 and J175_RS0116605 | -
Alanine Racemase | L-alanine <=> D-alanine | cytoplasm | 5.1.1.1 | 1306950.3.2975.peg or 1306950.3.3136.peg | -
D-alanine--D-alanine ligase (EC 6.3.2.4) | 2 D-alanine + ATP => ADP + D-Alanyl-D-alanine + proton + hydrogenphosphate | cytoplasm | 6.3.2.4 | - | -
D-Amino acid dehydrogenase | D-alanine + Flavin adenine dinucleotide oxidized + Water => Flavin adenine dinucleotide reduced + Ammonium + Pyruvate | cytoplasm | 1.4.99.1 | J175_RS0121740 or J175_RS0115735 | -
N-Acetyl-L-Aspartate Amidohydrolase | N-acetyl-L-aspartate(2-) + Water => Acetate + L-aspartate | cytoplasm | 3.5.1.15 | J175_RS0100110 | -
Argininosuccinate Synthase | L-aspartate + ATP + L-citrulline => AMP + N(omega)-(L-Arginino)succinate + proton + Diphosphate | cytoplasm | 6.3.4.5 | 1306950.3.2476_23.peg | -
Argininosuccinate Lyase | N(omega)-(L-Arginino)succinate <=> L-arginine + Fumarate | cytoplasm | 4.3.2.1 | 1306950.3.2227_26.peg or 1306950.3.695_25.peg | -
Asparagine Synthase (Glutamine-Hydrolysing) | L-aspartate + ATP + L-glutamine + Water => AMP + L-asparagine + L-glutamate + proton + Diphosphate | cytoplasm | 6.3.5.4 | 1306950.3.5401_11.peg | -
L Aspartate ammonia ligase ADP forming | L-aspartate + ATP + Ammonium <=> ADP + L-asparagine + proton + hydrogenphosphate | cytoplasm | - | J175_RS0110665 | -
L-Asparagine:hydroxylamine gamma-aspartyltransferase | L-asparagine + proton + Hydroxylamine <=> L-Aspartylhydroxamate + Ammonium | cytoplasm | - | WP_004885983.1 or WP_017898815.1 | -
L-Asparagine Amidohydrolase / Cyanoamino Acid Metabolism / Nitrogen Metabolism Ec:3.5.1.1 Ec:3.5.1.38 | L-asparagine + Water => L-aspartate + Ammonium | cytoplasm | 3.5.1.38 | 1306950.3.104_15.peg or 1306950.3.21_15.peg | -
asparagine synthetase | L-aspartate + ATP + Ammonium => AMP + L-asparagine + proton + Diphosphate | cytoplasm | 6.3.1.1 | 1306950.3.1900.peg | -
L-aspartase | L-aspartate => Fumarate + Ammonium | cytoplasm | 4.3.1.1 | J175_RS0114525 or WP_002885424.1 | -
Aspartate Transaminase | 2-Oxoglutarate + L-aspartate <=> L-glutamate + Oxaloacetate | cytoplasm | 2.6.1.1 | 1306950.3.1561.peg or 1306950.3.331.peg or 1306950.3.3676.peg or 1306950.3.3972.peg or 1306950.3.524.peg or 1306950.3.542.peg or 1306950.3.775.peg or 1306950.3.776.peg or 1306950.3.958.peg | -